Pathway: Metabolic pathways - Onychostruthus taczanowskii (white-rumped snowfinch) (part 7 of 14)
KEGG pathway otc01100
Organism: Onychostruthus taczanowskii (white-rumped snowfinch) (Eukaryotes > Animals > Birds > Passeriformes)
The steps and any description are KEGG's general ones. This genome's genes are matched to them by orthology.

## Conjugated bile acid biosynthesis, cholate => taurocholate/glycocholate (module M00106, partly present)
2) Choloyl-CoA <=> Taurocholate. Choloyl-CoA + Taurine <=> CoA + Taurocholate (R03720, EC 2.3.1.65). Catalysed by bile acid-CoA:amino acid N-acyltransferase: 121339708.
3) From the product of step 1: Choloyl-CoA <=> Glycocholate. Choloyl-CoA + Glycine <=> CoA + Glycocholate (R03718, EC 2.3.1.65). Catalysed by bile acid-CoA:amino acid N-acyltransferase: 121339708.

## Phosphatidylethanolamine (PE) biosynthesis, PA => PS => PE (module M00093, partly present)
1) Phosphatidate <=> CDP-diacylglycerol. CTP + Phosphatidate <=> Diphosphate + CDP-diacylglycerol (R01799, EC 2.7.7.41). Catalysed by phosphatidate cytidylyltransferase: CDS2 (121336274), CDS1 (121339910).
2) CDP-diacylglycerol <=> Phosphatidylserine. Reaction R01800. No gene is listed for this step.
3) Phosphatidylserine <=> Phosphatidylethanolamine. Phosphatidylserine <=> Phosphatidylethanolamine + CO2 (R02055, EC 4.1.1.65). Catalysed by phosphatidylserine decarboxylase: PISD (121344527).

## Further reactions
- Obtusifoliol <=> 4alpha-Methyl-5alpha-ergosta-8,14,24(28)-trien-3beta-ol. Obtusifoliol + 3 [Reduced NADPH---hemoprotein reductase] + 3 Oxygen <=> 4alpha-Methyl-5alpha-ergosta-8,14,24(28)-trien-3beta-ol + Formate + 3 [Oxidized NADPH---hemoprotein reductase] + 4 H2O (R05731, EC 1.14.14.154). Catalysed by sterol 14alpha-demethylase: 121338167.
- 4alpha-Methylfecosterol <=> 24-Methylenelophenol (R07484, EC 5.3.3.5). Catalysed by cholestenol Delta-isomerase: 121342048.
- Delta7-Avenasterol <=> 5-Dehydroavenasterol. Delta7-Avenasterol + 2 Ferrocytochrome b5 + Oxygen + 2 H+ <=> 5-Dehydroavenasterol + 2 Ferricytochrome b5 + 2 H2O (R07486, EC 1.14.19.20). Catalysed by Delta7-sterol 5-desaturase: SC5D.
- 5-Dehydroavenasterol <=> Isofucosterol (R07487, EC 1.3.1.21). Catalysed by 7-dehydrocholesterol reductase: DHCR7.
- Isofucosterol <=> beta-Sitosterol. Isofucosterol + NADPH + H+ <=> beta-Sitosterol + NADP+ (R07488, EC 1.3.1.-). Catalysed by Delta24-sterol reductase: DHCR24.
- Episterol <=> 5-Dehydroepisterol. Episterol + 2 Ferrocytochrome b5 + Oxygen + 2 H+ <=> 5-Dehydroepisterol + 2 Ferricytochrome b5 + 2 H2O (R07491, EC 1.14.19.20). Catalysed by Delta7-sterol 5-desaturase: SC5D.
- 5-Dehydroepisterol <=> 24-Methylenecholesterol (R07492, EC 1.3.1.21). Catalysed by 7-dehydrocholesterol reductase: DHCR7.
- 24-Methylenecholesterol <=> Campesterol. 24-Methylenecholesterol + NADPH + H+ <=> Campesterol + NADP+ (R07493, EC 1.3.1.-). Catalysed by Delta24-sterol reductase: DHCR24.
- (3S)-Citramalyl-CoA <=> Acetyl-CoA + Pyruvate (R00237, EC 4.1.3.25). Catalysed by (S)-citramalyl-CoA lyase: CLYBL (121346013).
- OPC8-CoA <=> trans-2-Enoyl-OPC8-CoA. OPC8-CoA + FAD <=> trans-2-Enoyl-OPC8-CoA + FADH2 (R07888, EC 1.3.3.6). Catalysed by acyl-CoA oxidase: ACOX3, ACOX1.
- 3-Oxo-OPC8-CoA <=> OPC6-CoA. OPC6-CoA + Acetyl-CoA <=> CoA + 3-Oxo-OPC8-CoA (R07891, EC 2.3.1.16). Catalysed by acetyl-CoA acyltransferase 1: ACAA1.
- OPC6-CoA <=> trans-2-Enoyl-OPC6-CoA. OPC6-CoA + FAD <=> trans-2-Enoyl-OPC6-CoA + FADH2 (R07892, EC 1.3.3.6). Catalysed by acyl-CoA oxidase: ACOX3, ACOX1.
- 3-Oxo-OPC6-CoA <=> OPC4-CoA. OPC4-CoA + Acetyl-CoA <=> CoA + 3-Oxo-OPC6-CoA (R07895, EC 2.3.1.16). Catalysed by acetyl-CoA acyltransferase 1: ACAA1.
- OPC4-CoA <=> trans-2-Enoyl-OPC4-CoA. OPC4-CoA + FAD <=> trans-2-Enoyl-OPC4-CoA + FADH2 (R07896, EC 1.3.3.6). Catalysed by acyl-CoA oxidase: ACOX3, ACOX1.
- 3-Oxo-OPC4-CoA <=> (+)-7-Isojasmonic acid CoA. (+)-7-Isojasmonic acid CoA + Acetyl-CoA <=> CoA + 3-Oxo-OPC4-CoA (R07899, EC 2.3.1.16). Catalysed by acetyl-CoA acyltransferase 1: ACAA1.
- Pyruvate <=> Oxaloacetate. ATP + Pyruvate + HCO3- <=> ADP + Orthophosphate + Oxaloacetate (R00344, EC 6.4.1.1). Catalysed by pyruvate carboxylase: PC (121341365).
- Citrate <=> Acetyl-CoA. ATP + Citrate + CoA <=> ADP + Orthophosphate + Acetyl-CoA + Oxaloacetate (R00352, EC 2.3.3.8). Catalysed by ATP citrate (pro-S)-lyase: ACLY (121347625).
- (2S)-Ethylmalonyl-CoA <=> (2R)-Ethylmalonyl-CoA (R09979, EC 5.1.99.1). Catalysed by methylmalonyl-CoA/ethylmalonyl-CoA epimerase: MCEE.
- 2-Oxoglutarate <=> L-Glutamate. L-Glutamate + NADP+ + H2O <=> 2-Oxoglutarate + Ammonia + NADPH + H+ (R00248, EC 1.4.1.3). Catalysed by glutamate dehydrogenase (NAD(P)+): GLUD1 (121336210).
- D-Erythrose 4-phosphate + Glycerone phosphate <=> Sedoheptulose 1,7-bisphosphate. Sedoheptulose 1,7-bisphosphate <=> Glycerone phosphate + D-Erythrose 4-phosphate (R01829, EC 4.1.2.13). Catalysed by fructose-bisphosphate aldolase, class I: 121335945, 121342054, ALDOC.
- 3-Methyl-2-oxobutanoic acid <=> L-Valine. L-Valine + 2-Oxoglutarate <=> 3-Methyl-2-oxobutanoic acid + L-Glutamate (R01214, EC 2.6.1.42). Catalysed by branched-chain amino acid aminotransferase: BCAT1.
- (S)-3-Methyl-2-oxopentanoic acid <=> L-Isoleucine. L-Isoleucine + 2-Oxoglutarate <=> (S)-3-Methyl-2-oxopentanoic acid + L-Glutamate (R02199, EC 2.6.1.42). Catalysed by branched-chain amino acid aminotransferase: BCAT1.
- D-Glycerate <=> 2-Phospho-D-glycerate. D-Glycerate + ATP <=> 2-Phospho-D-glycerate + ADP (R08572, EC 2.7.1.165). Catalysed by glycerate 2-kinase: GLYCTK (121347233).
- L-Glutamate <=> L-Glutamyl-tRNA(Glu). tRNA(Glu) + L-Glutamate + ATP <=> L-Glutamyl-tRNA(Glu) + Diphosphate + AMP (R05578, EC 6.1.1.17). Catalysed by glutamyl-tRNA synthetase: EARS2 (121334423); bifunctional glutamyl/prolyl-tRNA synthetase: EPRS1 (121334144).
- Malonyl-[acp] methyl ester <=> 3-Ketoglutaryl-[acp] methyl ester. Malonyl-[acp] methyl ester + Malonyl-[acyl-carrier protein] <=> 3-Ketoglutaryl-[acp] methyl ester + CO2 + Acyl-carrier protein (R10115, EC 2.3.1.179). Catalysed by 3-oxoacyl-[acyl-carrier-protein] synthase II: OXSM.
- Glutaryl-[acp] methyl ester <=> 3-Ketopimeloyl-[acp] methyl ester. Glutaryl-[acp] methyl ester + Malonyl-[acyl-carrier protein] <=> 3-Ketopimeloyl-[acp] methyl ester + CO2 + Acyl-carrier protein (R10119, EC 2.3.1.179). Catalysed by 3-oxoacyl-[acyl-carrier-protein] synthase II: OXSM.
- alpha-D-Sedoheptulopyranose 7-phosphate <=> 2-epi-5-epi-Valiolone. alpha-D-Sedoheptulopyranose 7-phosphate <=> 2-epi-5-epi-Valiolone + Orthophosphate (R10937, EC 4.2.3.152). Catalysed by 2-epi-5-epi-valiolone synthase: 121347314.
- Dodecanoyl-[acyl-carrier protein] <=> Dodecanoic acid. Dodecanoyl-[acyl-carrier protein] + H2O <=> Acyl-carrier protein + Dodecanoic acid (R04014, EC 3.1.2.21). Catalysed by medium-chain acyl-[acyl-carrier-protein] hydrolase: OLAH (121338143).
- Uridine <=> alpha-D-Ribose 1-phosphate. Uridine + Orthophosphate <=> Uracil + alpha-D-Ribose 1-phosphate (R01876, EC 2.4.2.3). Catalysed by uridine phosphorylase: UPP2 (121337420), UPP1 (121339734).
- FMN <=> FAD. ATP + FMN <=> Diphosphate + FAD (R00161, EC 2.7.7.2). Catalysed by FAD synthetase: FLAD1 (121332175).
- 5-Methoxy-2-methyl-3-(all-trans-polyprenyl)benzene-1,4-diol <=> 3-Demethylubiquinol. 5-Methoxy-2-methyl-3-(all-trans-polyprenyl)benzene-1,4-diol + Reduced acceptor + Oxygen <=> 3-Demethylubiquinol + Acceptor + H2O (R12067, EC 1.14.99.60). Catalysed by 3-demethoxyubiquinol 3-hydroxylase: COQ7.
- L-Cystathionine <=> L-Homocysteine. L-Cystathionine + H2O <=> L-Homocysteine + Ammonia + Pyruvate (R01286, EC 4.4.1.13). Catalysed by kynurenine---oxoglutarate transaminase / cysteine-S-conjugate beta-lyase / glutamine---phenylpyruvate transaminase: KYAT1 (121337043), KYAT3 (121345082).
- L-Homocysteine <=> L-Methionine. 5-Methyltetrahydrofolate + L-Homocysteine <=> Tetrahydrofolate + L-Methionine (R00946, EC 2.1.1.13). Catalysed by 5-methyltetrahydrofolate--homocysteine methyltransferase: MTR (121340798).
- Cob(II)yrinate a,c diamide <=> Adenosyl cobyrinate a,c diamide. 2 ATP + 2 Cob(II)yrinate a,c diamide + [Reduced NADPH---hemoprotein reductase] <=> 2 Triphosphate + 2 Adenosyl cobyrinate a,c diamide + [Oxidized NADPH---hemoprotein reductase] (R12184, EC 2.5.1.17). Catalysed by cob(I)alamin adenosyltransferase: MMAB (121338870).
- 5-Carboxy-2-pentenoyl-CoA <=> (3S)-3-Hydroxyadipyl-CoA. 5-Carboxy-2-pentenoyl-CoA + H2O <=> (3S)-3-Hydroxyadipyl-CoA (R06942, EC 4.2.1.17). Catalysed by enoyl-CoA hydratase: ECHS1; enoyl-CoA hydratase / 3-hydroxyacyl-CoA dehydrogenase / 3,2-trans-enoyl-CoA isomerase: EHHADH; enoyl-CoA hydratase / long-chain 3-hydroxyacyl-CoA dehydrogenase: HADHA.
- (3S)-3-Hydroxyadipyl-CoA <=> 3-Oxoadipyl-CoA. (3S)-3-Hydroxyadipyl-CoA + NAD+ <=> 3-Oxoadipyl-CoA + NADH + H+ (R06941, EC 1.1.1.35). Catalysed by 3-hydroxyacyl-CoA dehydrogenase: HADH; enoyl-CoA hydratase / 3-hydroxyacyl-CoA dehydrogenase / 3,2-trans-enoyl-CoA isomerase: EHHADH.
- D-Fructose 6-phosphate <=> D-Mannose 6-phosphate. D-Mannose 6-phosphate <=> D-Fructose 6-phosphate (R00772, EC 5.3.1.8). Catalysed by mannose-6-phosphate isomerase: MPI (121343445).
- Oxaloacetate <=> L-Aspartate. L-Aspartate + 2-Oxoglutarate <=> Oxaloacetate + L-Glutamate (R00355, EC 2.6.1.1). Catalysed by aspartate aminotransferase, cytoplasmic: GOT1; aspartate aminotransferase, mitochondrial: GOT2.
- Pyruvate <=> L-Alanine. L-Alanine + 2-Oxoglutarate <=> Pyruvate + L-Glutamate (R00258, EC 2.6.1.2). Catalysed by alanine transaminase: GPT2 (121334049), 121341203.
- 7,8-Dihydroneopterin 3'-triphosphate <=> 6-Carboxy-5,6,7,8-tetrahydropterin. 7,8-Dihydroneopterin 3'-triphosphate + H2O <=> 6-Carboxy-5,6,7,8-tetrahydropterin + Acetaldehyde + Triphosphate (R09959, EC 4.1.2.50). Catalysed by 6-pyruvoyltetrahydropterin/6-carboxytetrahydropterin synthase: PTS.
- Acetate <=> Acetyl-CoA. ATP + Acetate + CoA <=> AMP + Diphosphate + Acetyl-CoA (R00235, EC 6.2.1.1). Catalysed by acetyl-CoA synthetase: 121331952, ACSS2 (121343786), ACSS1 (121346352).
- 2-Oxo-3-hydroxy-4-phosphobutanoate <=> O-Phospho-4-hydroxy-L-threonine. O-Phospho-4-hydroxy-L-threonine + 2-Oxoglutarate <=> 2-Oxo-3-hydroxy-4-phosphobutanoate + L-Glutamate (R05085, EC 2.6.1.52). Catalysed by phosphoserine aminotransferase: PSAT1.
- Pyridoxine phosphate <=> Pyridoxal phosphate. Pyridoxine phosphate + Oxygen <=> Hydrogen peroxide + Pyridoxal phosphate (R00278, EC 1.4.3.5). Catalysed by pyridoxamine 5'-phosphate oxidase: PNPO (121334838).
- Thiamin monophosphate <=> Thiamine. Thiamin monophosphate + H2O <=> Thiamine + Orthophosphate (R02135, EC 3.1.3.1, 3.1.3.2). Catalysed by alkaline phosphatase: 121336710, 121336713, ALPL; low molecular weight phosphotyrosine protein phosphatase: ACP1 (121344446).
- Thiamine <=> Thiamin diphosphate. ATP + Thiamine <=> AMP + Thiamin diphosphate (R00619, EC 2.7.6.2). Catalysed by thiamine pyrophosphokinase: TPK1 (121346989).
- L-Tryptophan <=> Tryptamine. L-Tryptophan <=> Tryptamine + CO2 (R00685, EC 4.1.1.105, 4.1.1.28). Catalysed by aromatic-L-amino-acid/L-tryptophan decarboxylase: DDC.
- 2-trans,6-trans-Farnesal <=> Farnesoic acid. 2-trans,6-trans-Farnesal + NAD+ + H2O <=> Farnesoic acid + NADH + H+ (R08146, EC 1.2.1.3). Catalysed by aldehyde dehydrogenase (NAD+): ALDH2, 121345795.
- Urate <=> 5-Hydroxyisourate. Urate + Oxygen + H2O <=> 5-Hydroxyisourate + Hydrogen peroxide (R02106, EC 1.7.3.3). Catalysed by urate oxidase: 121345123.
- 5-Hydroxyisourate <=> 5-Hydroxy-2-oxo-4-ureido-2,5-dihydro-1H-imidazole-5-carboxylate. 5-Hydroxyisourate + H2O <=> 5-Hydroxy-2-oxo-4-ureido-2,5-dihydro-1H-imidazole-5-carboxylate (R06601, EC 3.5.2.17). Catalysed by 5-hydroxyisourate hydrolase: 121334020.
- L-Threonine <=> 2-Oxobutanoate. L-Threonine <=> 2-Oxobutanoate + Ammonia (R00996, EC 4.3.1.19). Catalysed by threonine dehydratase: 121336202; L-serine/L-threonine ammonia-lyase: SDSL.
- L-Cystathionine <=> L-Cysteine. L-Cystathionine + H2O <=> L-Cysteine + Ammonia + 2-Oxobutanoate (R01001, EC 4.4.1.1). Catalysed by cystathionine gamma-lyase: 121332660, CTH (121332662).
- L-Tyrosine <=> Tyramine. L-Tyrosine <=> Tyramine + CO2 (R00736, EC 4.1.1.28). Catalysed by aromatic-L-amino-acid/L-tryptophan decarboxylase: DDC.
- Ammonia <=> L-Glutamine. ATP + L-Glutamate + Ammonia <=> ADP + Orthophosphate + L-Glutamine (R00253, EC 6.3.1.2). Catalysed by glutamine synthetase: 121337125, GLUL (121344233).
- (2R)-3-Sulfolactate <=> 3-Sulfopyruvate. (2R)-3-Sulfolactate + NAD+ <=> 3-Sulfopyruvate + NADH + H+ (R07136, EC 1.1.1.37). Catalysed by malate dehydrogenase: MDH1; malate dehydrogenase: MDH2.
- N-Acetylornithine <=> L-Ornithine. N-Acetylornithine + H2O <=> Acetate + L-Ornithine (R00669, EC 3.5.1.14). Catalysed by aminoacylase: 121347401.
- L-Aspartate <=> beta-Alanine. L-Aspartate <=> beta-Alanine + CO2 (R00489, EC 4.1.1.11, 4.1.1.15). Catalysed by glutamate decarboxylase: GAD1, GAD2; sulfinoalanine decarboxylase / aspartate 1-decarboxylase: GADL1 (121337675), CSAD (121342889).
- Acetoacetate <=> (R)-3-Hydroxybutanoate. (R)-3-Hydroxybutanoate + NAD+ <=> Acetoacetate + NADH + H+ (R01361, EC 1.1.1.30). Catalysed by 3-hydroxybutyrate dehydrogenase: BDH1 (121341177), 121341178.
- Spermine <=> 3-Aminopropanal. Spermine + Oxygen + H2O <=> Spermidine + 3-Aminopropanal + Hydrogen peroxide (R09076, EC 1.5.3.16). Catalysed by spermine oxidase: SMOX (121335256).
- 3-Aminopropanal <=> beta-Alanine. 3-Aminopropanal + NAD+ + H2O <=> beta-Alanine + NADH + H+ (R00904, EC 1.2.1.3, 1.2.1.5). Catalysed by aldehyde dehydrogenase (NAD+): ALDH2, 121345795; aldehyde dehydrogenase (NAD(P)+): 121336790, 121336791; aldehyde dehydrogenase family 9 member A1: ALDH9A1; aldehyde dehydrogenase family 7 member A1: ALDH7A1.
- dTDP-glucose <=> dTDP-4-oxo-6-deoxy-D-glucose. dTDP-glucose <=> dTDP-4-oxo-6-deoxy-D-glucose + H2O (R06513, EC 4.2.1.46). Catalysed by dTDP-glucose 4,6-dehydratase: TGDS (121345979).
- N-Acetyl-alpha-D-galactosamine 1-phosphate <=> UDP-N-acetyl-D-galactosamine. UTP + N-Acetyl-alpha-D-galactosamine 1-phosphate <=> Diphosphate + UDP-N-acetyl-D-galactosamine (R10183, EC 2.7.7.83). Catalysed by UDP-N-acetylglucosamine/UDP-N-acetylgalactosamine diphosphorylase: UAP1L1, UAP1.
- Progesterone <=> 11-Deoxycorticosterone. Progesterone + [Reduced NADPH---hemoprotein reductase] + Oxygen <=> 11-Deoxycorticosterone + [Oxidized NADPH---hemoprotein reductase] + H2O (R02213, EC 1.14.14.16). Catalysed by steroid 21-monooxygenase: 121346758.
- Glycerone <=> Glycerone phosphate. ATP + Glycerone <=> ADP + Glycerone phosphate (R01011, EC 2.7.1.29). Catalysed by triose/dihydroxyacetone kinase / FAD-AMP lyase (cyclizing): TKFC (121340008).
- L-Arginine <=> Agmatine. L-Arginine <=> Agmatine + CO2 (R00566, EC 4.1.1.19). Catalysed by arginine decarboxylase: AZIN2 (121342816).
- (S)-Malate <=> Pyruvate + CO2. (S)-Malate + NADP+ <=> Pyruvate + CO2 + NADPH + H+ (R00216, EC 1.1.1.40). Catalysed by malate dehydrogenase (oxaloacetate-decarboxylating)(NADP+): ME1 (121340031), ME3 (121341012).
- Sulfate <=> Adenylyl sulfate. ATP + Sulfate <=> Diphosphate + Adenylyl sulfate (R00529, EC 2.7.7.4). Catalysed by 3'-phosphoadenosine 5'-phosphosulfate synthase: PAPSS1 (121331403), PAPSS2 (121336102).
- Adenylyl sulfate <=> 3'-Phosphoadenylyl sulfate. ATP + Adenylyl sulfate <=> ADP + 3'-Phosphoadenylyl sulfate (R00509, EC 2.7.1.25). Catalysed by 3'-phosphoadenosine 5'-phosphosulfate synthase: PAPSS1, PAPSS2.
- 2,5-Dioxopentanoate <=> 2-Oxoglutarate. 2,5-Dioxopentanoate + NADP+ + H2O <=> 2-Oxoglutarate + NADPH + H+ (R00264, EC 1.2.1.3). Catalysed by aldehyde dehydrogenase (NAD+): ALDH2, 121345795.
- Phenylpyruvate <=> L-Phenylalanine. L-Phenylalanine + 2-Oxoglutarate <=> Phenylpyruvate + L-Glutamate (R00694, EC 2.6.1.1, 2.6.1.5). Catalysed by tyrosine aminotransferase: TAT; aspartate aminotransferase, cytoplasmic: GOT1; aspartate aminotransferase, mitochondrial: GOT2.
- alpha-D-Glucose 6-phosphate <=> D-Glucose 1-phosphate. D-Glucose 1-phosphate <=> alpha-D-Glucose 6-phosphate (R00959, EC 5.4.2.2). Catalysed by phosphoglucomutase / phosphopentomutase: PGM2 (121335217).
- L-Glutamate 5-semialdehyde <=> L-Glutamate. L-Glutamate 5-semialdehyde + NADP+ + H2O <=> L-Glutamate + NADPH + H+ (R13148, EC 1.2.1.88). Catalysed by 1-pyrroline-5-carboxylate dehydrogenase: ALDH4A1 (121344025).
- D-Mannose 6-phosphate <=> 3-Deoxy-D-glycero-D-galacto-non-2-ulopyranosonate 9-phosphate. Phosphoenolpyruvate + D-Mannose 6-phosphate + H2O <=> 3-Deoxy-D-glycero-D-galacto-non-2-ulopyranosonate 9-phosphate + Orthophosphate (R11439, EC 2.5.1.132). Catalysed by sialic acid synthase: NANS.
- 3-Deoxy-D-glycero-D-galacto-non-2-ulopyranosonate <=> CMP-3-deoxy-D-glycero-D-galacto-non-2-ulopyranosonate. CTP + 3-Deoxy-D-glycero-D-galacto-non-2-ulopyranosonate <=> Diphosphate + CMP-3-deoxy-D-glycero-D-galacto-non-2-ulopyranosonate (R11441, EC 2.7.7.92). Catalysed by N-acylneuraminate/3-deoxy-D-glycero-D-galacto-nononate cytidylyltransferase: CMAS.
- UDP-glucuronate <=> UDP-D-xylose. UDP-glucuronate <=> UDP-D-xylose + CO2 (R01384, EC 4.1.1.35). Catalysed by UDP-glucuronate decarboxylase: UXS1 (121343217).
- myo-Inositol <=> D-Glucuronate. myo-Inositol + Oxygen <=> D-Glucuronate + H2O (R01184, EC 1.13.99.1). Catalysed by inositol oxygenase: MIOX (121336442).
- N-Acetyl-D-glucosamine <=> N-Acetyl-D-glucosamine 6-phosphate. ATP + N-Acetyl-D-glucosamine <=> ADP + N-Acetyl-D-glucosamine 6-phosphate (R01201, EC 2.7.1.59). Catalysed by N-acetylglucosamine kinase: NAGK (121335054).
- L-Ornithine <=> Putrescine. L-Ornithine <=> Putrescine + CO2 (R00670, EC 4.1.1.17). Catalysed by ornithine decarboxylase: ODC1 (121344395).
- Lc3Cer <=> Paragloboside. UDP-D-galactose + Lc3Cer <=> UDP + Paragloboside (R05977, EC 2.4.1.275, 2.4.1.-). Catalysed by beta-1,4-galactosyltransferase 1: B4GALT1; beta-1,4-galactosyltransferase 2: B4GALT2; beta-1,4-galactosyltransferase 3: B4GALT3, 121339349; beta-1,4-galactosyltransferase 4: B4GALT4 (121339348).
- Starch <=> D-Glucose 1-phosphate. Starch + Orthophosphate <=> Amylose + D-Glucose 1-phosphate (R02111, EC 2.4.1.1). Catalysed by glycogen phosphorylase: PYGL (121338872), 121341205, 121346340; glycogen debranching enzyme: AGL (121344967).
- Hexadecanoic acid <=> Palmitoyl-CoA. ATP + Hexadecanoic acid + CoA <=> AMP + Palmitoyl-CoA + Diphosphate (R01280, EC 6.2.1.3). Catalysed by long-chain-fatty-acid---CoA ligase: ACSL1 (121331447), ACSL4 (121331778), ACSL6 (121332455), ACSL3 (121341169), ACSL5 (121341748); long-chain-fatty-acid---CoA ligase: ACSBG2 (121342364), ACSBG1 (121348328).
- Ubiquinone + NADH + H+ => Ubiquinol + NAD+. Ubiquinone + NADH + H+ + 4 H+ <=> Ubiquinol + NAD+ + 4 H+ (R11945, EC 7.1.1.2). Catalysed by NADH-ubiquinone oxidoreductase chain 1: ND1 (22548471); NADH-ubiquinone oxidoreductase chain 2: ND2 (22548459); NADH-ubiquinone oxidoreductase chain 3: ND3 (22548465); NADH-ubiquinone oxidoreductase chain 4: ND4 (22548467); NADH-ubiquinone oxidoreductase chain 4L: ND4L (22548466); NADH-ubiquinone oxidoreductase chain 5: ND5 (22548468); NADH-ubiquinone oxidoreductase chain 6: ND6 (22548470); NADH dehydrogenase (ubiquinone) Fe-S protein 1: NDUFS1 (121335306); NADH dehydrogenase (ubiquinone) Fe-S protein 2: NDUFS2 (121335651); NADH dehydrogenase (ubiquinone) Fe-S protein 3: NDUFS3 (121348205); NADH dehydrogenase (ubiquinone) Fe-S protein 7: NDUFS7 (121341790); NADH dehydrogenase (ubiquinone) Fe-S protein 8: NDUFS8 (121336795); NADH dehydrogenase (ubiquinone) flavoprotein 1: NDUFV1 (121336779); NADH dehydrogenase (ubiquinone) flavoprotein 2: NDUFV2 (121333161).
- Ubiquinone + Succinate <=> Ubiquinol + Fumarate (R13223, EC 1.3.5.1). Catalysed by succinate dehydrogenase (ubiquinone) flavoprotein subunit: SDHA; succinate dehydrogenase (ubiquinone) iron-sulfur subunit: SDHB.
- D-Ribose 5-phosphate <=> 5-Phospho-alpha-D-ribose 1-diphosphate. ATP + D-Ribose 5-phosphate <=> AMP + 5-Phospho-alpha-D-ribose 1-diphosphate (R01049, EC 2.7.6.1). Catalysed by ribose-phosphate pyrophosphokinase: PRPS1 (121331679), PRPS2 (121342220).
- (Glc)3 (GlcNAc)2 (Man)9 (PP-Dol)1 + Protein asparagine <=> Dolichyl diphosphate + (Glc)3 (GlcNAc)2 (Man)9 (Asn)1. Protein asparagine + G00008 <=> Dolichyl diphosphate + G00009 (R05976, EC 2.4.99.18). Catalysed by dolichyl-diphosphooligosaccharide---protein glycosyltransferase subunit 4: 121338770, OST4 (121338771); dolichyl-diphosphooligosaccharide---protein glycosyltransferase: STT3B (121337599), STT3A (121340820); dolichyl-diphosphooligosaccharide---protein glycosyltransferase subunit 1 (ribophorin I): RPN1 (121347309); dolichyl-diphosphooligosaccharide---protein glycosyltransferase subunit 2 (ribophorin II): RPN2 (121343816); dolichyl-diphosphooligosaccharide---protein glycosyltransferase subunit DAD1/OST2: DAD1 (121347643); dolichyl-diphosphooligosaccharide---protein glycosyltransferase subunit DDOST/WBP1: DDOST (121343912).
- ADP + Orthophosphate <=> ATP + H2O. ATP + H2O <=> ADP + Orthophosphate (R00086, EC 3.6.1.15, 3.6.1.5, 3.6.1.-). Catalysed by adenosinetriphosphatase: ENTPD2 (121336902); apyrase: ENTPD8 (121336903), 121336905, 121336971, ENTPD3 (121337629), ENTPD1 (121341855); nucleoside-triphosphatase: NTPCR (121333088).
- Malonyl-[acyl-carrier protein] + Hexadecanoyl-[acp] <=> 3-Oxostearoyl-[acp]. Hexadecanoyl-[acp] + Malonyl-[acyl-carrier protein] <=> 3-Oxostearoyl-[acp] + Acyl-carrier protein + CO2 (R07762, EC 2.3.1.179, 2.3.1.199). Catalysed by 3-oxoacyl-[acyl-carrier-protein] synthase II: OXSM; elongation of very long chain fatty acids protein 6: ELOVL6 (121331395), ELOVL3 (121341917).
- Octanoyl-[acp] <=> Octanoic acid. Octanoyl-[acp] + H2O <=> Acyl-carrier protein + Octanoic acid (R08157, EC 3.1.2.21). Catalysed by medium-chain acyl-[acyl-carrier-protein] hydrolase: OLAH.
- Decanoyl-[acp] <=> Decanoic acid. Decanoyl-[acp] + H2O <=> Acyl-carrier protein + Decanoic acid (R08158, EC 3.1.2.21). Catalysed by medium-chain acyl-[acyl-carrier-protein] hydrolase: OLAH.
- Tetradecanoyl-[acp] <=> Tetradecanoic acid. Tetradecanoyl-[acp] + H2O <=> Acyl-carrier protein + Tetradecanoic acid (R08159, EC 3.1.2.14). Catalysed by fatty acid synthase, animal type: FASN.
- Hexadecanoyl-[acp] <=> Hexadecanoic acid. Hexadecanoyl-[acp] + H2O <=> Acyl-carrier protein + Hexadecanoic acid (R01706, EC 2.3.1.85). Catalysed by fatty acid synthase, animal type: FASN.
- Hexadecanoic acid <=> Palmitoyl-CoA. Palmitoyl-CoA + H2O <=> CoA + Hexadecanoic acid (R01274, EC 3.1.2.2, 3.1.2.22). Catalysed by acyl-coenzyme A thioesterase 1/2/4: 121332976, 121333221, 121333564; palmitoyl-protein thioesterase: PPT1 (121342778); acyl-coenzyme A thioesterase 7: ACOT7 (121344084).
- Links Retinyl palmitate and Hexadecanoic acid + Retinol. Retinyl palmitate + H2O <=> Retinol + Hexadecanoic acid (R02368, EC 3.1.1.-). Catalysed by patatin-like phospholipase domain-containing protein 4: PNPLA4 (121342254).
- Retinol <=> Retinal. Retinol + NAD+ <=> Retinal + NADH + H+ (R02124, EC 1.1.1.1, 1.1.1.105). Catalysed by S-(hydroxymethyl)glutathione dehydrogenase / alcohol dehydrogenase: 121346571; retinol dehydrogenase 16: 121331954; alcohol dehydrogenase 1/7: 121346557, 121346559, 121346560; all-trans-retinol dehydrogenase (NAD+): SDR16C5 (121340184), 121340263; dehydrogenase/reductase SDR family member 7C: DHRS7C (121348105).
- Retinal <=> beta-Carotene. beta-Carotene + Oxygen <=> 2 Retinal (R00032, EC 1.13.11.63). Catalysed by beta-carotene 15,15'-dioxygenase: BCO1 (121333966).
- Retinal <=> Retinoate. Retinal + NAD+ + H2O <=> Retinoate + NADH + H+ (R02123, EC 1.2.1.36). Catalysed by retinal dehydrogenase: ALDH1A2 (121343425), ALDH1A3 (121343543), ALDH1A1 (121345373).
- Retinoate <=> all-trans-4-Hydroxyretinoic acid. Retinoate + [Reduced NADPH---hemoprotein reductase] + Oxygen <=> all-trans-4-Hydroxyretinoic acid + [Oxidized NADPH---hemoprotein reductase] + H2O (R08392, EC 1.14.14.1, 1.14.14.-). Catalysed by cytochrome P450 family 2 subfamily C: 121338316, 121341821; cytochrome P450 family 2 subfamily W1: 121334496; cytochrome P450 family 3 subfamily A: 121334460, 121334499; cytochrome P450 family 26 subfamily A: 121341800; cytochrome P450 family 26 subfamily B: 121348266; cytochrome P450 family 26 subfamily C: 121341822.
- Retinal <=> Retinoate. Retinal + Oxygen + H2O <=> Retinoate + Hydrogen peroxide (R02125, EC 1.2.3.1). Catalysed by aldehyde oxidase: AOX1 (121335283).
- Links Retinyl ester and 11-cis-Retinol. Retinyl ester + H2O <=> 11-cis-Retinol + Fatty acid (R08388, EC 3.1.1.64). Catalysed by retinoid isomerohydrolase / lutein isomerase: RPE65 (121332659).
- 11-cis-Retinol <=> 11-cis-Retinyl palmitate. Palmitoylphosphatidylcholine + 11-cis-Retinol <=> 11-cis-Retinyl palmitate + 2-Acyl-sn-glycero-3-phosphocholine (R08389, EC 2.3.1.135). Catalysed by phosphatidylcholine-retinol O-acyltransferase: LRAT (121331385).
- Retinol <=> Retinal. Retinol + NADP+ <=> Retinal + NADPH + H+ (R08379, EC 1.1.1.300, 1.1.1.-). Catalysed by short-chain dehydrogenase/reductase 3: DHRS3 (121343945); dehydrogenase/reductase SDR family member 4: 121346413; retinol dehydrogenase 8: 121344922, RDH8 (121347704); retinol dehydrogenase 10: RDH10 (121340292); retinol dehydrogenase 12: 121340832.
- Links Retinol and Retinyl ester. Phosphatidylcholine + Retinol <=> 2-Acyl-sn-glycero-3-phosphocholine + Retinyl ester (R08387, EC 2.3.1.135). Catalysed by phosphatidylcholine-retinol O-acyltransferase: LRAT.
- CoA <=> Acyl-carrier protein. CoA + Apo-[acyl-carrier protein] <=> Adenosine 3',5'-bisphosphate + Acyl-carrier protein (R01625, EC 2.7.8.-). Catalysed by 4'-phosphopantetheinyl transferase: AASDHPPT (121342561).
- Pantetheine 4'-phosphate <=> Dephospho-CoA. Dephospho-CoA + H2O <=> Pantetheine 4'-phosphate + AMP (R03036, EC 3.6.1.9). Catalysed by ectonucleotide pyrophosphatase/phosphodiesterase family member 1/3: ENPP1 (121346187), ENPP3 (121346188).
- Acetyl-CoA <=> Malonyl-CoA. Malonyl-CoA <=> Acetyl-CoA + CO2 (R00233, EC 4.1.1.9). Catalysed by malonyl-CoA decarboxylase: MLYCD (121334047).
- Malonyl-CoA <=> Very-long-chain 3-oxoacyl-CoA. Very-long-chain acyl-CoA + Malonyl-CoA <=> Very-long-chain 3-oxoacyl-CoA + CO2 + CoA (R10825, EC 2.3.1.199). Catalysed by elongation of very long chain fatty acids protein 6: ELOVL6, ELOVL3; elongation of very long chain fatty acids protein 2: ELOVL2 (121340442); elongation of very long chain fatty acids protein 5: ELOVL5 (121339121); elongation of very long chain fatty acids protein 1: ELOVL1 (121345093); elongation of very long chain fatty acids protein 4: ELOVL4 (121340012), 121347842; elongation of very long chain fatty acids protein 7: ELOVL7 (121341249).
- Acetoacetyl-CoA <=> Acetoacetate. Succinyl-CoA + Acetoacetate <=> Succinate + Acetoacetyl-CoA (R00410, EC 2.8.3.5). Catalysed by 3-oxoacid CoA-transferase: OXCT1 (121334119).
- Acetoacetyl-CoA <=> Acetoacetate. ATP + Acetoacetate + CoA <=> AMP + Diphosphate + Acetoacetyl-CoA (R01357, EC 6.2.1.16). Catalysed by acetoacetyl-CoA synthetase: AACS (121338944).
- Cholesterol <=> Cholesterol sulfate. Cholesterol + Sulfate <=> Cholesterol sulfate + H2O (R08941, EC 3.1.6.2). Catalysed by steryl-sulfatase: STS (121342237).
- 3alpha,7alpha-Dihydroxy-5beta-cholestane <=> 3alpha,7alpha,12alpha-Trihydroxy-5beta-cholestane. 3alpha,7alpha-Dihydroxy-5beta-cholestane + [Reduced NADPH---hemoprotein reductase] + Oxygen <=> 3alpha,7alpha,12alpha-Trihydroxy-5beta-cholestane + [Oxidized NADPH---hemoprotein reductase] + H2O (R07204, EC 1.14.14.139). Catalysed by sterol 12-alpha-hydroxylase: 121338124.
- Episterol <=> 5,7,24(28)-Ergostatrienol. Episterol + 2 Ferrocytochrome b5 + Oxygen + 2 H+ <=> 5,7,24(28)-Ergostatrienol + 2 Ferricytochrome b5 + 2 H2O (R07505). Catalysed by Delta7-sterol 5-desaturase: SC5D.
